KBase model GCF_000062885.1: D-Glutamine and D-glutamate metabolism
Organism: Saccharopolyspora erythraea NRRL 2338
3 reactions and 3 genes.
The model file names no subsystems; reactions are grouped by the subsystem or pathway that their identifiers have in BiGG, VMH, KEGG or MetaCyc, so a group may be only a fragment of its pathway.

reaction | equation | compartment | EC | gene rule | PMID
UDP-N-acetylmuramate:L-alanine ligase (ADP-forming) | ATP + L-Alanine + UDP-MurNAc → ADP + Phosphate + H+ + UDP-N-acetylmuramoyl-L-alanine | cytosol | 6.3.2.8 | murC | -
UDP-N-acetylmuramoyl-L-alanine:D-glutamate ligase(ADP-forming) | ATP + D-Glutamate + UDP-N-acetylmuramoyl-L-alanine → ADP + Phosphate + H+ + UDP-N-acetylmuramoyl-L-alanyl-D-glutamate | cytosol | 6.3.2.9 | murD | -
glutamate racemase | L-Glutamate ⇌ D-Glutamate | cytosol | 5.1.1.3 | murI | -

Genes: murC, murD, murI